One subsystem of . (ModelSEED/MicrobiomeNotebooks), a genome-scale metabolic model of Clostridiales bacterium: 19 reactions and 19 genes.
The model file names no subsystems; reactions are grouped by the subsystem or pathway that their identifiers have in BiGG, VMH, KEGG or MetaCyc, so a group may be only a fragment of its pathway.

- ATP + Shikimate → ADP + H+ + 3-phosphoshikimate in the cytosol. ATP:shikimate 3-phosphotransferase (EC 2.7.1.71), encoded by JCPJNN_04385 or JCPJNN_24555.
- Phosphoenolpyruvate + 3-phosphoshikimate ⇌ Phosphate + 5-O--1-Carboxyvinyl-3-phosphoshikimate in the cytosol. Phosphoenolpyruvate:3-phosphoshikimate 5-O-(1-carboxyvinyl)-transferase (EC 2.5.1.19), encoded by JCPJNN_26100.
- 5-O--1-Carboxyvinyl-3-phosphoshikimate → Phosphate + Chorismate in the cytosol. 5-O-(1-Carboxyvinyl)-3-phosphoshikimate phosphate-lyase (chorismate-forming) (EC 4.2.3.5), encoded by JCPJNN_03205.
- L-Glutamine + Chorismate → Pyruvate + L-Glutamate + H+ + Anthranilate in the cytosol. Chorismate pyruvate-lyase (amino-accepting) (EC 4.1.3.27), encoded by JCPJNN_25825 and JCPJNN_25830.
- Anthranilate + PRPP → PPi + H+ + N-5-phosphoribosyl-anthranilate in the cytosol. N-(5-Phospho-D-ribosyl)anthranilate:pyrophosphate phosphoribosyl-transferase (EC 2.4.2.18), encoded by JCPJNN_25835.
- N-5-phosphoribosyl-anthranilate ⇌ 1-(2-carboxyphenylamino)-1-deoxyribulose 5-phosphate in the cytosol. N-(5-Phospho-beta-D-ribosyl)anthranilate ketol-isomerase (EC 5.3.1.24), encoded by JCPJNN_25845.
- H+ + 1-(2-carboxyphenylamino)-1-deoxyribulose 5-phosphate → H2O + CO2 + Indoleglycerol phosphate in the cytosol. 1-(2-Carboxyphenylamino)-1-deoxy-D-ribulose-5-phosphate carboxy-lyase(cyclizing) (EC 4.1.1.48), encoded by JCPJNN_25840.
- Indoleglycerol phosphate ⇌ Glyceraldehyde3-phosphate + indol in the cytosol. (1S,2R)-1-C-(indol-3-yl)glycerol 3-phosphate D-glyceraldehyde-3-phosphate-lyase (EC 4.1.2.8, 4.2.1.20), encoded by JCPJNN_25850 and JCPJNN_25855.
- L-Serine + indol → H2O + L-Tryptophan in the cytosol. L-serine hydro-lyase (adding indole; L-tryptophan-forming) (EC 4.2.1.122, 4.2.1.20), encoded by JCPJNN_25850 and JCPJNN_25855.
- Chorismate → Prephenate in the cytosol. Chorismate pyruvatemutase (EC 5.4.99.5), encoded by JCPJNN_04825 or JCPJNN_04825.
- NAD + Prephenate → NADH + CO2 + p-hydroxyphenylpyruvate in the cytosol. Prephenate:NAD+ oxidoreductase(decarboxylating) (EC 1.3.1.12), encoded by JCPJNN_26335 or JCPJNN_26100.
- NADP + Prephenate → NADPH + CO2 + p-hydroxyphenylpyruvate in the cytosol. Prephenate:NADP+ oxidoreductase(decarboxylating) (EC 1.3.1.13), encoded by JCPJNN_26335.
- H+ + Prephenate → H2O + CO2 + Phenylpyruvate in the cytosol. prephenate hydro-lyase (decarboxylating; phenylpyruvate-forming) (EC 4.2.1.51, 4.2.1.91), encoded by JCPJNN_04825 or JCPJNN_04825.
- Oxaloacetate + Pretyrosine ⇌ L-Aspartate + Prephenate in the cytosol. L-arogenate:2-oxoglutarate aminotransferase (EC 2.6.1.57, 2.6.1.78), encoded by JCPJNN_11710.
- NH3 + Chorismate → H2O + Pyruvate + H+ + Anthranilate in the cytosol. chorismate pyruvate-lyase (amino-accepting; anthranilate-forming) (EC 4.1.3.27), encoded by JCPJNN_25825 and JCPJNN_25830.
- NADP + Shikimate ⇌ NADPH + H+ + 3-Dehydroshikimate in the cytosol. Shikimate:NADP+ 3-oxidoreductase (EC 1.1.1.25, 1.1.1.282), encoded by JCPJNN_04390 or JCPJNN_04390.
- H2O + Phosphoenolpyruvate + D-Erythrose4-phosphate → Phosphate + DAHP in the cytosol. Phosphoenolpyruvate:D-erythrose-4-phosphate C-(1-carboxyvinyl)transferase (phosphate hydrolysing, 2-carboxy-2-oxoethyl-forming) (EC 2.5.1.54, 4.1.2.15), encoded by JCPJNN_26340 and JCPJNN_02725.
- DAHP → Phosphate + 5-Dehydroquinate in the cytosol. 2-Dehydro-3-deoxy-D-arabino-heptonate 7-phosphate phosphate-lyase (cyclyzing) (EC 4.2.3.4), encoded by JCPJNN_26785.
- 5-Dehydroquinate → H2O + 3-Dehydroshikimate in the cytosol. 3-Dehydroquinate hydro-lyase (EC 4.2.1.10), encoded by JCPJNN_04380.

Subsystem: Phenylalanine, tyrosine and tryptophan biosynthesis